One subsystem of AGORA2 Streptococcus agalactiae BSU252, a genome-scale metabolic model of Streptococcus agalactiae BSU252, version 2.01: 10 reactions and 17 genes.

reaction | equation | compartment | EC | gene rule | PMID
tRNA uracil 4-sulfurtransferase | Adenylyl-[ThiS protein] + S-sulfanylcysteine-[IscS protein] + Nicotinamide adenine dinucleotide phosphate - reduced <-> AMP + HS-[IscS protein] + Nicotinamide adenine dinucleotide phosphate + Thiocarboxy-[ThiS protein] | cytosol | - | 1105277.3.1665_21.peg | -
thiazole phosphate synthesis | ATP + L-cysteine + 1-deoxy-D-xylulose 5-phosphate + L-tyrosine -> 4-Hydroxy-benzyl alcohol + 4-Methyl-5-(2-phosphoethyl)-thiazole + L-alanine + AMP + Carbon dioxide + Water + proton + Diphosphate | cytosol | - | unknown genes and (SAG0092_RS111080 or WP_000863499.1 or WP_000173341.1 or WP_000639602.1) and unknown genes | -
thiamine-phosphate diphosphorylase | 2-Methyl-4-amino-5-hydroxymethylpyrimidine diphosphate + 4-Methyl-5-(2-phosphoethyl)-thiazole + proton -> Diphosphate + Thiamin monophosphate | cytosol | 2.5.1.3 | SAG0092_RS117000 | -
thiamine-phosphate kinase | ATP + Thiamin monophosphate -> ADP + Thiamine diphosphate | cytosol | 2.7.4.16 | SAG0092_RS119255 or WP_000241520.1 | -
Thiamine-phosphate diphosphorylase | 2-Methyl-4-amino-5-hydroxymethylpyrimidine diphosphate + 4-Methyl-5-[2-(phosphonooxy)ethyl]-1,3-thiazole-2-carboxylate + 2 proton <-> Carbon dioxide + Diphosphate + Thiamin monophosphate | cytosol | - | 1105277.3.629_5.peg | -
Thiamin Pyrophosphokinase (Ec 2.7.6.2) | ATP + Thiamin -> AMP + proton + Thiamine diphosphate | cytosol | 2.7.6.2 | SAG0092_RS116325 | -
thiaminase | Water + Thiamin -> 4-Amino-5-hydroxymethyl-2-methylpyrimidine + 4-Methyl-5-(2-hydroxyethyl)-thiazole + proton | cytosol | 3.5.99.2 | SAG0092_RS0110210 or (SAG0092_RS117200 or WP_001263956.1) | -
hydroxymethylpyrimidine kinase (ATP) | 4-Amino-5-hydroxymethyl-2-methylpyrimidine + ATP -> 4-Amino-2-methyl-5-phosphomethylpyrimidine + ADP + proton | cytosol | 2.7.1.49 | SAG0092_RS117010 | -
phosphomethylpyrimidine kinase | 4-Amino-2-methyl-5-phosphomethylpyrimidine + ATP -> 2-Methyl-4-amino-5-hydroxymethylpyrimidine diphosphate + ADP | cytosol | 2.7.4.7 | 1105277.3.627_18.peg | -
hydroxyethylthiazole kinase | 4-Methyl-5-(2-hydroxyethyl)-thiazole + ATP -> 4-Methyl-5-(2-phosphoethyl)-thiazole + ADP + proton | cytosol | 2.7.1.50 | WP_000280417.1 or SAG0092_RS117005 | -

Subsystem: Thiamine metabolism